Fatty acid biosynthesis - Methylobacterium sp. AMS5
KEGG pathway meta00061
Organism: Methylobacterium sp. AMS5 (Prokaryotes > Bacteria > Alphaproteobacteria > Methylobacterium)
Genes are placed on KEGG's reference pathway by orthology. The organism may not use every step.
Class: Metabolism > Lipid metabolism

Fatty acid biosynthesis, elongation (module M00083, complete in this genome):
(1) Acetyl-[acyl-carrier protein] + Malonyl-[acyl-carrier protein] => Acetoacetyl-[acp]. Acetyl-[acyl-carrier protein] + Malonyl-[acyl-carrier protein] <=> Acetoacetyl-[acp] + CO2 + Acyl-carrier protein (R04355, EC 2.3.1.179, 2.3.1.41). Catalysed by 3-oxoacyl-[acyl-carrier-protein] synthase I: Y590_01620; 3-oxoacyl-[acyl-carrier-protein] synthase II: Y590_01800, Y590_23270, Y590_23275.
(2) Acetoacetyl-[acp] <=> (3R)-3-Hydroxybutanoyl-[acyl-carrier protein]. (3R)-3-Hydroxybutanoyl-[acyl-carrier protein] + NADP+ <=> Acetoacetyl-[acp] + NADPH + H+ (R04533, EC 1.1.1.100). Catalysed by 3-oxoacyl-[acyl-carrier protein] reductase: Y590_00915, Y590_01790, Y590_08010, Y590_16785, Y590_23265, Y590_23505.
(3) (3R)-3-Hydroxybutanoyl-[acyl-carrier protein] <=> But-2-enoyl-[acyl-carrier protein]. (3R)-3-Hydroxybutanoyl-[acyl-carrier protein] <=> But-2-enoyl-[acyl-carrier protein] + H2O (R04428, EC 4.2.1.59). Catalysed by 3-hydroxyacyl-[acyl-carrier protein] dehydratase / trans-2-decenoyl-[acyl-carrier protein] isomerase: Y590_01615; 3-hydroxyacyl-[acyl-carrier-protein] dehydratase: Y590_23280, Y590_23920.
(4) But-2-enoyl-[acyl-carrier protein] <=> Butyryl-[acp]. Butyryl-[acp] + NAD+ <=> But-2-enoyl-[acyl-carrier protein] + NADH + H+ (R04429, EC 1.3.1.9). Catalysed by enoyl-[acyl-carrier protein] reductase I: Y590_01630, Y590_21450. Alternatively: Butyryl-[acp] + NADP+ <=> But-2-enoyl-[acyl-carrier protein] + NADPH + H+ (R04430, EC 1.3.1.10). Catalysed by enoyl-[acyl-carrier protein] reductase I: Y590_01630, Y590_21450.
(5) Butyryl-[acp] + Malonyl-[acyl-carrier protein] => 3-Oxohexanoyl-[acp]. Butyryl-[acp] + Malonyl-[acyl-carrier protein] <=> 3-Oxohexanoyl-[acp] + CO2 + Acyl-carrier protein (R04952, EC 2.3.1.179, 2.3.1.41). Catalysed by 3-oxoacyl-[acyl-carrier-protein] synthase I: Y590_01620; 3-oxoacyl-[acyl-carrier-protein] synthase II: Y590_01800, Y590_23270, Y590_23275.
(6) 3-Oxohexanoyl-[acp] <=> (3R)-3-Hydroxyhexanoyl-[acyl-carrier protein]. (3R)-3-Hydroxyhexanoyl-[acyl-carrier protein] + NADP+ <=> 3-Oxohexanoyl-[acp] + NADPH + H+ (R04953, EC 1.1.1.100). Catalysed by 3-oxoacyl-[acyl-carrier protein] reductase: Y590_00915, Y590_01790, Y590_08010, Y590_16785, Y590_23265, Y590_23505.
(7) (3R)-3-Hydroxyhexanoyl-[acyl-carrier protein] <=> trans-Hex-2-enoyl-[acp]. (3R)-3-Hydroxyhexanoyl-[acyl-carrier protein] <=> trans-Hex-2-enoyl-[acp] + H2O (R04954, EC 4.2.1.59). Catalysed by 3-hydroxyacyl-[acyl-carrier protein] dehydratase / trans-2-decenoyl-[acyl-carrier protein] isomerase: Y590_01615; 3-hydroxyacyl-[acyl-carrier-protein] dehydratase: Y590_23280, Y590_23920.
(8) trans-Hex-2-enoyl-[acp] <=> Hexanoyl-[acp]. Hexanoyl-[acp] + NAD+ <=> trans-Hex-2-enoyl-[acp] + NADH + H+ (R04955, EC 1.3.1.9). Catalysed by enoyl-[acyl-carrier protein] reductase I: Y590_01630, Y590_21450. Alternatively: Hexanoyl-[acp] + NADP+ <=> trans-Hex-2-enoyl-[acp] + NADPH + H+ (R04956, EC 1.3.1.10). Catalysed by enoyl-[acyl-carrier protein] reductase I: Y590_01630, Y590_21450.
(9) Hexanoyl-[acp] + Malonyl-[acyl-carrier protein] => 3-Oxooctanoyl-[acp]. Hexanoyl-[acp] + Malonyl-[acyl-carrier protein] <=> 3-Oxooctanoyl-[acp] + CO2 + Acyl-carrier protein (R04957, EC 2.3.1.179, 2.3.1.41). Catalysed by 3-oxoacyl-[acyl-carrier-protein] synthase I: Y590_01620; 3-oxoacyl-[acyl-carrier-protein] synthase II: Y590_01800, Y590_23270, Y590_23275.
(10) 3-Oxooctanoyl-[acp] <=> (3R)-3-Hydroxyoctanoyl-[acyl-carrier protein]. (3R)-3-Hydroxyoctanoyl-[acyl-carrier protein] + NADP+ <=> 3-Oxooctanoyl-[acp] + NADPH + H+ (R04536, EC 1.1.1.100). Catalysed by 3-oxoacyl-[acyl-carrier protein] reductase: Y590_00915, Y590_01790, Y590_08010, Y590_16785, Y590_23265, Y590_23505.
(11) (3R)-3-Hydroxyoctanoyl-[acyl-carrier protein] <=> trans-Oct-2-enoyl-[acp]. (3R)-3-Hydroxyoctanoyl-[acyl-carrier protein] <=> trans-Oct-2-enoyl-[acp] + H2O (R04537, EC 4.2.1.59). Catalysed by 3-hydroxyacyl-[acyl-carrier protein] dehydratase / trans-2-decenoyl-[acyl-carrier protein] isomerase: Y590_01615; 3-hydroxyacyl-[acyl-carrier-protein] dehydratase: Y590_23280, Y590_23920.
(12) trans-Oct-2-enoyl-[acp] <=> Octanoyl-[acp]. Octanoyl-[acp] + NAD+ <=> trans-Oct-2-enoyl-[acp] + NADH + H+ (R04958, EC 1.3.1.9). Catalysed by enoyl-[acyl-carrier protein] reductase I: Y590_01630, Y590_21450. Alternatively: Octanoyl-[acp] + NADP+ <=> trans-Oct-2-enoyl-[acp] + NADPH + H+ (R04959, EC 1.3.1.10). Catalysed by enoyl-[acyl-carrier protein] reductase I: Y590_01630, Y590_21450.
(13) Octanoyl-[acp] + Malonyl-[acyl-carrier protein] => 3-Oxodecanoyl-[acp]. Octanoyl-[acp] + Malonyl-[acyl-carrier protein] <=> 3-Oxodecanoyl-[acp] + CO2 + Acyl-carrier protein (R04960, EC 2.3.1.179, 2.3.1.41). Catalysed by 3-oxoacyl-[acyl-carrier-protein] synthase I: Y590_01620; 3-oxoacyl-[acyl-carrier-protein] synthase II: Y590_01800, Y590_23270, Y590_23275.
(14) 3-Oxodecanoyl-[acp] <=> (3R)-3-Hydroxydecanoyl-[acyl-carrier protein]. (3R)-3-Hydroxydecanoyl-[acyl-carrier protein] + NADP+ <=> 3-Oxodecanoyl-[acp] + NADPH (R04534, EC 1.1.1.100). Catalysed by 3-oxoacyl-[acyl-carrier protein] reductase: Y590_00915, Y590_01790, Y590_08010, Y590_16785, Y590_23265, Y590_23505.
(15) (3R)-3-Hydroxydecanoyl-[acyl-carrier protein] <=> trans-Dec-2-enoyl-[acp]. (3R)-3-Hydroxydecanoyl-[acyl-carrier protein] <=> trans-Dec-2-enoyl-[acp] + H2O (R04535, EC 4.2.1.59). Catalysed by 3-hydroxyacyl-[acyl-carrier protein] dehydratase / trans-2-decenoyl-[acyl-carrier protein] isomerase: Y590_01615; 3-hydroxyacyl-[acyl-carrier-protein] dehydratase: Y590_23280, Y590_23920.
(16) trans-Dec-2-enoyl-[acp] <=> Decanoyl-[acp]. Decanoyl-[acp] + NAD+ <=> trans-Dec-2-enoyl-[acp] + NADH + H+ (R04961, EC 1.3.1.9). Catalysed by enoyl-[acyl-carrier protein] reductase I: Y590_01630, Y590_21450. Alternatively: Decanoyl-[acp] + NADP+ <=> trans-Dec-2-enoyl-[acp] + NADPH + H+ (R04962, EC 1.3.1.10). Catalysed by enoyl-[acyl-carrier protein] reductase I: Y590_01630, Y590_21450.
(17) Decanoyl-[acp] + Malonyl-[acyl-carrier protein] => 3-Oxododecanoyl-[acp]. Decanoyl-[acp] + Malonyl-[acyl-carrier protein] <=> 3-Oxododecanoyl-[acp] + CO2 + Acyl-carrier protein (R04963, EC 2.3.1.179, 2.3.1.41). Catalysed by 3-oxoacyl-[acyl-carrier-protein] synthase I: Y590_01620; 3-oxoacyl-[acyl-carrier-protein] synthase II: Y590_01800, Y590_23270, Y590_23275.
(18) 3-Oxododecanoyl-[acp] <=> (3R)-3-Hydroxydodecanoyl-[acyl-carrier protein]. (3R)-3-Hydroxydodecanoyl-[acyl-carrier protein] + NADP+ <=> 3-Oxododecanoyl-[acp] + NADPH + H+ (R04964, EC 1.1.1.100). Catalysed by 3-oxoacyl-[acyl-carrier protein] reductase: Y590_00915, Y590_01790, Y590_08010, Y590_16785, Y590_23265, Y590_23505.
(19) (3R)-3-Hydroxydodecanoyl-[acyl-carrier protein] <=> trans-Dodec-2-enoyl-[acp]. (3R)-3-Hydroxydodecanoyl-[acyl-carrier protein] <=> trans-Dodec-2-enoyl-[acp] + H2O (R04965, EC 4.2.1.59). Catalysed by 3-hydroxyacyl-[acyl-carrier protein] dehydratase / trans-2-decenoyl-[acyl-carrier protein] isomerase: Y590_01615; 3-hydroxyacyl-[acyl-carrier-protein] dehydratase: Y590_23280, Y590_23920.
(20) trans-Dodec-2-enoyl-[acp] <=> Dodecanoyl-[acyl-carrier protein]. Dodecanoyl-[acyl-carrier protein] + NAD+ <=> trans-Dodec-2-enoyl-[acp] + NADH + H+ (R04724, EC 1.3.1.9). Catalysed by enoyl-[acyl-carrier protein] reductase I: Y590_01630, Y590_21450. Alternatively: Dodecanoyl-[acyl-carrier protein] + NADP+ <=> trans-Dodec-2-enoyl-[acp] + NADPH + H+ (R04725, EC 1.3.1.10). Catalysed by enoyl-[acyl-carrier protein] reductase I: Y590_01630, Y590_21450.
(21) Dodecanoyl-[acyl-carrier protein] + Malonyl-[acyl-carrier protein] => 3-Oxotetradecanoyl-[acp]. Dodecanoyl-[acyl-carrier protein] + Malonyl-[acyl-carrier protein] <=> 3-Oxotetradecanoyl-[acp] + CO2 + Acyl-carrier protein (R04726, EC 2.3.1.179, 2.3.1.41). Catalysed by 3-oxoacyl-[acyl-carrier-protein] synthase I: Y590_01620; 3-oxoacyl-[acyl-carrier-protein] synthase II: Y590_01800, Y590_23270, Y590_23275.
(22) 3-Oxotetradecanoyl-[acp] <=> (3R)-3-Hydroxytetradecanoyl-[acyl-carrier protein]. (3R)-3-Hydroxytetradecanoyl-[acyl-carrier protein] + NADP+ <=> 3-Oxotetradecanoyl-[acp] + NADPH + H+ (R04566, EC 1.1.1.100). Catalysed by 3-oxoacyl-[acyl-carrier protein] reductase: Y590_00915, Y590_01790, Y590_08010, Y590_16785, Y590_23265, Y590_23505.
(23) (3R)-3-Hydroxytetradecanoyl-[acyl-carrier protein] <=> trans-Tetradec-2-enoyl-[acp]. (3R)-3-Hydroxytetradecanoyl-[acyl-carrier protein] <=> trans-Tetradec-2-enoyl-[acp] + H2O (R04568, EC 4.2.1.59). Catalysed by 3-hydroxyacyl-[acyl-carrier protein] dehydratase / trans-2-decenoyl-[acyl-carrier protein] isomerase: Y590_01615; 3-hydroxyacyl-[acyl-carrier-protein] dehydratase: Y590_23280, Y590_23920.
(24) trans-Tetradec-2-enoyl-[acp] <=> Tetradecanoyl-[acp]. Tetradecanoyl-[acp] + NAD+ <=> trans-Tetradec-2-enoyl-[acp] + NADH + H+ (R04966, EC 1.3.1.9). Catalysed by enoyl-[acyl-carrier protein] reductase I: Y590_01630, Y590_21450. Alternatively: Tetradecanoyl-[acp] + NADP+ <=> trans-Tetradec-2-enoyl-[acp] + NADPH + H+ (R04967, EC 1.3.1.10). Catalysed by enoyl-[acyl-carrier protein] reductase I: Y590_01630, Y590_21450.
(25) Tetradecanoyl-[acp] + Malonyl-[acyl-carrier protein] => 3-Oxohexadecanoyl-[acp]. Tetradecanoyl-[acp] + Malonyl-[acyl-carrier protein] <=> 3-Oxohexadecanoyl-[acp] + CO2 + Acyl-carrier protein (R04968, EC 2.3.1.179, 2.3.1.41). Catalysed by 3-oxoacyl-[acyl-carrier-protein] synthase I: Y590_01620; 3-oxoacyl-[acyl-carrier-protein] synthase II: Y590_01800, Y590_23270, Y590_23275.
(26) 3-Oxohexadecanoyl-[acp] <=> (3R)-3-Hydroxypalmitoyl-[acyl-carrier protein]. (3R)-3-Hydroxypalmitoyl-[acyl-carrier protein] + NADP+ <=> 3-Oxohexadecanoyl-[acp] + NADPH + H+ (R04543, EC 1.1.1.100). Catalysed by 3-oxoacyl-[acyl-carrier protein] reductase: Y590_00915, Y590_01790, Y590_08010, Y590_16785, Y590_23265, Y590_23505.
(27) (3R)-3-Hydroxypalmitoyl-[acyl-carrier protein] <=> trans-Hexadec-2-enoyl-[acp]. (3R)-3-Hydroxypalmitoyl-[acyl-carrier protein] <=> trans-Hexadec-2-enoyl-[acp] + H2O (R04544, EC 4.2.1.59). Catalysed by 3-hydroxyacyl-[acyl-carrier protein] dehydratase / trans-2-decenoyl-[acyl-carrier protein] isomerase: Y590_01615; 3-hydroxyacyl-[acyl-carrier-protein] dehydratase: Y590_23280, Y590_23920.
(28) trans-Hexadec-2-enoyl-[acp] <=> Hexadecanoyl-[acp]. Hexadecanoyl-[acp] + NAD+ <=> trans-Hexadec-2-enoyl-[acp] + NADH + H+ (R04969, EC 1.3.1.9). Catalysed by enoyl-[acyl-carrier protein] reductase I: Y590_01630, Y590_21450. Alternatively: Hexadecanoyl-[acp] + NADP+ <=> trans-Hexadec-2-enoyl-[acp] + NADPH + H+ (R04970, EC 1.3.1.10). Catalysed by enoyl-[acyl-carrier protein] reductase I: Y590_01630, Y590_21450.

Fatty acid biosynthesis, initiation (module M00082, complete in this genome):
(1) Acetyl-CoA <=> Malonyl-CoA. ATP + Acetyl-CoA + HCO3- <=> ADP + Orthophosphate + Malonyl-CoA (R00742, EC 6.4.1.2). Catalysed by acetyl-CoA carboxylase, biotin carboxylase subunit: Y590_04590; acetyl-CoA carboxylase carboxyl transferase subunit alpha: Y590_24165; acetyl-CoA carboxylase carboxyl transferase subunit beta: Y590_22660; acetyl-CoA carboxylase biotin carboxyl carrier protein: Y590_04585.
(2) Malonyl-CoA => Malonyl-[acyl-carrier protein]. Malonyl-CoA + Acyl-carrier protein <=> CoA + Malonyl-[acyl-carrier protein] (R01626, EC 2.3.1.39). Catalysed by [acyl-carrier-protein] S-malonyltransferase: Y590_00190, Y590_01785.
(3) From the substrate of step 1: Acetyl-CoA => Acetyl-[acyl-carrier protein]. Reaction R01624. No gene is listed for this step.
(4) Acetyl-[acyl-carrier protein] + Malonyl-[acyl-carrier protein] => Acetoacetyl-[acp]. Reaction R04355 (Y590_01620, Y590_01800, Y590_23270, Y590_23275), as in step 1 of module M00083.
- Alternative to steps 3-4: Acetyl-CoA + Malonyl-[acyl-carrier protein] => Acetoacetyl-[acp]. Acetyl-CoA + Malonyl-[acyl-carrier protein] <=> Acetoacetyl-[acp] + CoA + CO2 (R10707, EC 2.3.1.180). Catalysed by 3-oxoacyl-[acyl-carrier-protein] synthase III: Y590_09800, Y590_13525, Y590_13535.

Further reactions:
- Hexadecanoic acid => Palmitoyl-CoA. ATP + Hexadecanoic acid + CoA <=> AMP + Palmitoyl-CoA + Diphosphate (R01280, EC 6.2.1.3). Catalysed by long-chain-fatty-acid---CoA ligase: Y590_18050.
- Acyl-[acyl-carrier protein] + Malonyl-[acyl-carrier protein] => 3-Oxoacyl-[acyl-carrier protein]. Acyl-[acyl-carrier protein] + Malonyl-[acyl-carrier protein] <=> 3-Oxoacyl-[acyl-carrier protein] + CO2 + Acyl-carrier protein (R02768, EC 2.3.1.179, 2.3.1.41). Catalysed by 3-oxoacyl-[acyl-carrier-protein] synthase I: Y590_01620; 3-oxoacyl-[acyl-carrier-protein] synthase II: Y590_01800, Y590_23270, Y590_23275.
- 3-Oxoacyl-[acyl-carrier protein] <=> (3R)-3-Hydroxyacyl-[acyl-carrier protein]. (3R)-3-Hydroxyacyl-[acyl-carrier protein] + NADP+ <=> 3-Oxoacyl-[acyl-carrier protein] + NADPH + H+ (R02767, EC 1.1.1.100). Catalysed by 3-oxoacyl-[acyl-carrier protein] reductase: Y590_00915, Y590_01790, Y590_08010, Y590_16785, Y590_23265, Y590_23505.
- (3R)-3-Hydroxyacyl-[acyl-carrier protein] <=> trans-2,3-Dehydroacyl-[acyl-carrier protein]. (3R)-3-Hydroxyacyl-[acyl-carrier protein] <=> trans-2,3-Dehydroacyl-[acyl-carrier protein] + H2O (R10208, EC 4.2.1.59). Catalysed by 3-hydroxyacyl-[acyl-carrier protein] dehydratase / trans-2-decenoyl-[acyl-carrier protein] isomerase: Y590_01615; 3-hydroxyacyl-[acyl-carrier-protein] dehydratase: Y590_23280, Y590_23920.
- trans-2,3-Dehydroacyl-[acyl-carrier protein] <=> Acyl-[acyl-carrier protein]. Acyl-[acyl-carrier protein] + NAD+ <=> trans-2,3-Dehydroacyl-[acyl-carrier protein] + NADH + H+ (R01403, EC 1.3.1.9). Catalysed by enoyl-[acyl-carrier protein] reductase I: Y590_01630, Y590_21450.
- trans-2,3-Dehydroacyl-[acyl-carrier protein] <=> Acyl-[acyl-carrier protein]. Acyl-[acyl-carrier protein] + NADP+ <=> trans-2,3-Dehydroacyl-[acyl-carrier protein] + NADPH + H+ (R01404, EC 1.3.1.10). Catalysed by enoyl-[acyl-carrier protein] reductase I: Y590_01630, Y590_21450.
- Hexadecanoyl-[acp] + Malonyl-[acyl-carrier protein] => 3-Oxostearoyl-[acp]. Hexadecanoyl-[acp] + Malonyl-[acyl-carrier protein] <=> 3-Oxostearoyl-[acp] + Acyl-carrier protein + CO2 (R07762, EC 2.3.1.179, 2.3.1.41). Catalysed by 3-oxoacyl-[acyl-carrier-protein] synthase I: Y590_01620; 3-oxoacyl-[acyl-carrier-protein] synthase II: Y590_01800, Y590_23270, Y590_23275.
- 3-Oxostearoyl-[acp] <=> (3R)-3-Hydroxyoctadecanoyl-[acyl-carrier protein]. 3-Oxostearoyl-[acp] + NADPH + H+ <=> (3R)-3-Hydroxyoctadecanoyl-[acyl-carrier protein] + NADP+ (R07763, EC 1.1.1.100). Catalysed by 3-oxoacyl-[acyl-carrier protein] reductase: Y590_00915, Y590_01790, Y590_08010, Y590_16785, Y590_23265, Y590_23505.
- (3R)-3-Hydroxyoctadecanoyl-[acyl-carrier protein] <=> (2E)-Octadecenoyl-[acp]. (3R)-3-Hydroxyoctadecanoyl-[acyl-carrier protein] <=> (2E)-Octadecenoyl-[acp] + H2O (R07764, EC 2.3.1.-, 4.2.1.-). Catalysed by 3-hydroxyacyl-[acyl-carrier-protein] dehydratase: Y590_23280, Y590_23920.
- (2E)-Octadecenoyl-[acp] <=> Octadecanoyl-[acyl-carrier protein]. (2E)-Octadecenoyl-[acp] + NADH + H+ <=> Octadecanoyl-[acyl-carrier protein] + NAD+ (R07765, EC 1.3.1.9). Catalysed by enoyl-[acyl-carrier protein] reductase I: Y590_01630, Y590_21450.
- trans-Dec-2-enoyl-[acp] <=> cis-Dec-3-enoyl-[acp] (R07639, EC 5.3.3.14). Catalysed by 3-hydroxyacyl-[acyl-carrier protein] dehydratase / trans-2-decenoyl-[acyl-carrier protein] isomerase: Y590_01615.
- Long-chain fatty acid => Long-chain acyl-CoA. ATP + Long-chain fatty acid + CoA <=> AMP + Diphosphate + Long-chain acyl-CoA (R00390, EC 6.2.1.3). Catalysed by long-chain-fatty-acid---CoA ligase: Y590_18050.

Other genes on the map:
- Y590_01795: acyl carrier protein [K02078]
- Y590_13530: acyl carrier protein [K02078]
- Y590_16830: acyl carrier protein [K02078]

Modules complete in this genome:
- beta-Oxidation, acyl-CoA synthesis (M00086)
- Fatty acid biosynthesis, initiation (M00082)
- Fatty acid biosynthesis, elongation (M00083)
